iRM588 (opencobra/m_model_collection): Cell Envelope Biosynthesis
Organism: Geobacter sulfurreducens PCA
22 reactions and 20 genes.
The model file names no subsystems; reactions are grouped by the subsystem or pathway that their identifiers have in BiGG, VMH, KEGG or MetaCyc, so a group may be only a fragment of its pathway.

1. Glucosamine-1-phosphate N-acetyltransferase (G1PACT), EC 2.3.1.157, 2.3.1.4
   accoa + gam1p -> h + coa + acgam1p  (cytoplasm)

2. UDP-N-acetylglucosamine diphosphorylase (UAGDP), EC 2.7.7.23
   utp + h + acgam1p -> ppi + uacgam  (cytoplasm)
   Genes: GSU0271

3. UDP-N-acetylglucosamine 2-epimerase (UAG2E), EC 5.1.3.14
   uacgam <-> uacmam  (cytoplasm)
   Genes: GSU2243 or GSU2245

4. UDP-N-acetylglucosamine 1-carboxyvinyltransferase (UAGCVT), EC 2.5.1.7
   pep + uacgam -> pi + uaccg  (cytoplasm)
   Genes: GSU3102

5. UDP-N-acetylenolpyruvoylglucosamine reductase (UAPGR), EC 1.3.1.98
   nadph + h + uaccg -> uamr + nadp  (cytoplasm)
   Genes: GSU3067

6. UDP-N-acetylmuramoyl-L-alanine synthetase (UAMAS), EC 6.3.2.8
   atp + uamr + ala-L -> pi + uama + h + adp  (cytoplasm)
   Genes: GSU3068

7. UDP-N-acetylmuramoyl-L-alanyl-D-glutamate synthetase (UAMAGS), EC 6.3.2.9
   glu-D + uama + atp -> uamag + pi + h + adp  (cytoplasm)
   Genes: GSU3071

8. UDP-N-acetylmuramoyl-L-alanyl-D-glutamyl-meso-2,6-diaminopimelate synthetase (UAAGDS), EC 6.3.2.13
   uamag + 26dap-M + atp -> ugmd + h + adp + pi  (cytoplasm)
   Genes: GSU3074

9. UDP-N-acetylmuramoyl-L-alanyl-D-glutamyl-meso-2,6-diaminopimeloyl-D-alanyl-D-alanine synthetase (UGMDDS), EC 6.3.2.10
   ugmd + alaala + atp -> pi + h + adp + ugmda  (cytoplasm)
   Genes: GSU3073

10. Phospho-N-acetylmuramoyl-pentapeptide-transferase (meso-2,6-diaminopimelate) (PAPPT3), EC 2.7.8.13
   udcpp + ugmda -> ump + uagmda  (cytoplasm)
   Genes: GSU3072

11. UDP-N-acetylglucosamine-N-acetylmuramyl-(pentapeptide)pyrophosphoryl-undecaprenol N-acetylglucosamine transferase (UAGPT3), EC 2.4.1.227
   uacgam + uagmda -> udp + h + uaagmda  (cytoplasm)
   Genes: GSU3069

12. Glucose 1 phosphate thymidylyltransferase (G1PTMT)
   dttp + h + g1p -> ppi + dtdpglc  (cytoplasm)
   Genes: GSU2083

13. DTDPglucose 4,6-dehydratase (TDPGDH), EC 4.2.1.46
   dtdpglc -> h2o + dtdpddg  (cytoplasm)
   Genes: GSU2366

14. GDP-4-dehydro-6-deoxy-D-mannose epimerase (GDMANE), EC 5
   gdpddm <-> gdpofuc  (cytoplasm)
   Genes: GSU0627

15. GDP-4-oxo-L-fucose reductase (GOFUCR), EC 1.1.1.271
   nadph + h + gdpofuc -> gdpfuc + nadp  (cytoplasm)
   Genes: GSU0627

16. Glutamine-fructose-6-phosphate transaminase (GF6PTA), EC 2.6.1.16
   f6p + gln-L -> glu-L + gam6p  (cytoplasm)
   Genes: GSU0270

17. Phosphoglucosamine mutase (PGAMT), EC 5.4.2.10
   gam1p <-> gam6p  (cytoplasm)
   Genes: GSU1805

18. Glutamate racemase (GLUR), EC 5.1.1.3
   glu-D <-> glu-L  (cytoplasm)
   Genes: GSU2923

19. Poly glutamate synthesis Reaction (PGLUSYN)
   glu-D + atp -> polglu + h + adp + pi  (cytoplasm)
   Genes: GSU0036

20. DTDP-4-dehydrorhamnose reductase (TDPDRR), EC 1.1.1.133
   dtdp6dm + nadp <-> nadph + h + dtdpddm  (cytoplasm)
   Genes: GSU2365

21. Undecaprenyl-diphosphatase (UDCPDP)
   h2o + udcpdp -> udcpp + h + pi  (cytoplasm)

22. UDPglucose 6-dehydrogenase (UDPGD), EC 1.1.1.22
   h2o + udpg + 2 nad <-> udpglcur + 3 h + 2 nadh  (cytoplasm)
   Genes: GSU1816

Genes: GSU2083, GSU0627, GSU0270, GSU2923, GSU3072, GSU1805, GSU0036, GSU2365, GSU2366, GSU3074, GSU2243, GSU2245, GSU3102, GSU0271, GSU3069, GSU3071, GSU3068, GSU3067, GSU1816, GSU3073